Vitamin B6 metabolism in Aeromonas hydrophila 259
Subsystem of AGORA2 Aeromonas hydrophila 259, a genome-scale metabolic model of Aeromonas hydrophila 259, version 2.01. It holds 15 reactions and 26 genes.

- D-Erythrose 4-phosphate + Water + Nicotinamide adenine dinucleotide <-> 4-Phospho-D-erythronate + 2 proton + Nicotinamide adenine dinucleotide - reduced in the cytosol. Erythrose 4-phosphate dehydrogenase (EC 1.2.1.72), encoded by 1268079.3.3849.peg.
- 4-Phospho-D-erythronate + Nicotinamide adenine dinucleotide <-> proton + Nicotinamide adenine dinucleotide - reduced + 2-Oxo-3-hydroxy-4-phosphobutanoate in the cytosol. Erythronate 4-phosphate (4per) dehydrogenase (EC 1.1.1.290), encoded by 1268079.3.1346_4.peg or 1268079.3.1971_3.peg or 1268079.3.2228_4.peg or 1268079.3.3172_4.peg or 1268079.3.3922_4.peg.
- L-glutamate + 2-Oxo-3-hydroxy-4-phosphobutanoate <-> 2-Oxoglutarate + O-Phospho-4-hydroxy-L-threonine in the cytosol. O-Phospho-4-hydroxy-L-threonine:2-oxoglutarate aminotransferase (EC 2.6.1.52), encoded by 1268079.3.1635.peg.
- Water + O-Phospho-4-hydroxy-L-threonine -> 4-Hydroxy-L-threonine + hydrogenphosphate in the cytosol. 4-Hydroxy-L-threonine synthase (EC 4.2.3.1), encoded by F882_RS0109140 or F882_RS0117035 or F882_RS0109115 or WP_017785640.1 or WP_017784807.1.
- Nicotinamide adenine dinucleotide + O-Phospho-4-hydroxy-L-threonine <-> 2-Amino-3-oxo-4-phosphonooxybutyrate + proton + Nicotinamide adenine dinucleotide - reduced in the cytosol. NAD-dependent threonine 4-phosphate dehydrogenase (EC 1.1.1.262), encoded by 1268079.3.1002_6.peg.
- 2-Amino-3-oxo-4-phosphonooxybutyrate + proton -> 3-Amino-2-oxopropyl phosphate + Carbon dioxide in the cytosol. 4-hydroxythreonine-4-phosphate dehydrogenase (EC 1.1.1.262), encoded by F882_RS0105110.
- 3-Amino-2-oxopropyl phosphate + 1-deoxy-D-xylulose 5-phosphate -> 2 Water + proton + Pyridoxine 5-phosphate + hydrogenphosphate in the cytosol. pyridoxine 5-phosphate synthase (EC 2.6.99.2), encoded by 1268079.3.3374.peg.
- O2 + Pyridoxine 5-phosphate -> Hydrogen peroxide + Pyridoxal 5-phosphate in the cytosol. Pyridoxine 5-Phosphate Oxidase (EC 1.4.3.5), encoded by 1268079.3.3656.peg.
- Nicotinamide adenine dinucleotide + Pyridoxine 5-phosphate -> proton + Nicotinamide adenine dinucleotide - reduced + Pyridoxal 5-phosphate in the cytosol. pyridoxine 5-phosphate oxidase (anaerboic (EC 1.4.3.5), no gene assigned.
- Nicotinamide adenine dinucleotide + O-Phospho-4-hydroxy-L-threonine <-> 3-Amino-2-oxopropyl phosphate + Carbon dioxide + Nicotinamide adenine dinucleotide - reduced in the cytosol. 4-(phosphonooxy)threonine:NAD oxidoreductase, encoded by F882_RS0105110.
- ATP + Pyridoxamine -> ADP + proton + Pyridoxamine 5-phosphate in the cytosol. Pyridoxamine Kinase (EC 2.7.1.35), encoded by (F882_RS0101730 or WP_017783986.1) or (F882_RS0109110 or WP_017784806.1).
- Water + O2 + Pyridoxamine 5-phosphate -> Hydrogen peroxide + Ammonium + Pyridoxal 5-phosphate in the cytosol. Pyridoxamine 5-Phosphate Oxidase (EC 1.4.3.5), encoded by WP_017785784.1 or WP_017784089.1 or F882_RS0118695.
- Water + O2 + Pyridoxal -> 4-pyridoxate + Hydrogen peroxide in the cytosol. Pyridoxal Dehydrogenase (EC 1.2.3.8), encoded by WP_026141612.1.
- ATP + Pyridoxal -> ADP + proton + Pyridoxal 5-phosphate in the cytosol. Pyridoxal Kinase (EC 2.7.1.35), encoded by 1268079.3.327_11.peg or 1268079.3.384_11.peg.
- ATP + Pyridoxine -> ADP + proton + Pyridoxine 5-phosphate in the cytosol. Pyridoxine Kinase (EC 2.7.1.35), encoded by (WP_017783986.1 or F882_RS0101730) or (F882_RS0109110 or WP_017784806.1).